A KEGG organism pathway
Organism: Bacillus cereus ATCC 14579 (Prokaryotes > Bacteria > Bacilli > Bacillus)
The steps and any description are KEGG's general ones. This genome's genes are matched to them by orthology.

## Reactions
- L-4-Hydroxyphenylglycine + L-Arginine + L-Serine => Nocardicin G. 5 ATP + 3 L-4-Hydroxyphenylglycine + L-Arginine + L-Serine + H2O <=> 5 AMP + 5 Diphosphate + Nocardicin G + L-4-Hydroxyphenylglycyl-L-arginine (R10880). Catalysed by MbtH protein: BC2309.
- L-Aspartate => 4-Phospho-L-aspartate. ATP + L-Aspartate <=> ADP + 4-Phospho-L-aspartate (R00480, EC 2.7.2.4). Catalysed by aspartate kinase: BC1748, BC3798.
- Sulfate => Adenylyl sulfate. ATP + Sulfate <=> Diphosphate + Adenylyl sulfate (R00529, EC 2.7.7.4). Catalysed by sulfate adenylyltransferase: BC1422.
- Pyruvate + L-Aspartate 4-semialdehyde => (2S,4S)-4-Hydroxy-2,3,4,5-tetrahydrodipicolinate. L-Aspartate 4-semialdehyde + Pyruvate <=> (2S,4S)-4-Hydroxy-2,3,4,5-tetrahydrodipicolinate + H2O (R10147, EC 4.3.3.7). Catalysed by 4-hydroxy-tetrahydrodipicolinate synthase: BC2833, BC3797.
- (2S,4S)-4-Hydroxy-2,3,4,5-tetrahydrodipicolinate => 2,3,4,5-Tetrahydrodipicolinate. 2,3,4,5-Tetrahydrodipicolinate + NAD+ + H2O <=> (2S,4S)-4-Hydroxy-2,3,4,5-tetrahydrodipicolinate + NADH + H+ (R04198, EC 1.17.1.8). Catalysed by 4-hydroxy-tetrahydrodipicolinate reductase: BC1532.
- (2S,4S)-4-Hydroxy-2,3,4,5-tetrahydrodipicolinate => 2,3,4,5-Tetrahydrodipicolinate. 2,3,4,5-Tetrahydrodipicolinate + NADP+ + H2O <=> (2S,4S)-4-Hydroxy-2,3,4,5-tetrahydrodipicolinate + NADPH + H+ (R04199, EC 1.17.1.8). Catalysed by 4-hydroxy-tetrahydrodipicolinate reductase: BC1532.

## Other genes on the map
- BC2363: Aspartate-semialdehyde dehydrogenase [K00133; EC 1.2.1.11]
- BC3799: Aspartate-semialdehyde dehydrogenase [K00133; EC 1.2.1.11]

Name of this pathway: Monobactam biosynthesis - Bacillus cereus ATCC 14579
KEGG pathway bce00261
Class: Metabolism > Biosynthesis of other secondary metabolites
